Iron uptake and metabolism in an organism or community that the file does not name
Subsystem of SRR9222488.asm1 (Gibbons-Lab/2021_microbiome_course_data), a genome-scale metabolic model of an organism or community that the file does not name. It holds 6 reactions and 6 genes.
The model file names no subsystems; reactions are grouped by the subsystem or pathway that their identifiers have in BiGG, VMH, KEGG or MetaCyc, so a group may be only a fragment of its pathway.

reaction | equation | compartment | EC | gene rule | PMID
Iron transport from ferric dicitrate via ABC system  periplasm | ATP [cytosol] + Fe(III)dicitrate [periplasm] + H2O [cytosol] -> ADP [cytosol] + Fe(III)dicitrate [cytosol] + H+ [cytosol] + Phosphate [cytosol] | several | - | (k79_50_64 and k79_50_65) or (k79_55_10 and k79_55_11) or (k79_55_11 and k79_55_9) | -
Ferric dicitrate chelation | 2 Citrate + Iron (Fe3+) <-> Fe(III)dicitrate | cytosol | - | none (spontaneous) | -
Ferrypioverdine  Pputida specific  Ton dependent transport | Ferrypyoverdine P putida KT2440 specific [extracellular space] + H+ [periplasm] -> Ferrypyoverdine P putida KT2440 specific [periplasm] + H+ [cytosol] | several | - | - | -
Ferrypyoverdine  dissociation reduction  Pputida specific | 2 Ferrypyoverdine P putida KT2440 specific + Reduced pyrroloquinoline-quinone <-> 2 Fe2+ + 2 H+ + Pyrroloquinoline-quinone + 2 Pyoverdine P putida specific | periplasm | - | - | -
Pyoverdine export system | ATP [cytosol] + H2O [cytosol] + Pyoverdine P putida specific [periplasm] -> ADP [cytosol] + H+ [cytosol] + Phosphate [cytosol] + Pyoverdine P putida specific [extracellular space] | several | - | k79_70_23 | -
Ferripyoverdine complex formation  P putida KT2440 specific | Iron (Fe3+) + Pyoverdine P putida specific <-> Ferrypyoverdine P putida KT2440 specific | extracellular space | - | none (spontaneous) | -